Citric Acid Cycle in an organism or community that the file does not name
Subsystem of iZ_1308 (pascalaldo/bigg_models_data), a genome-scale metabolic model of an organism or community that the file does not name. It holds 14 reactions and 21 genes.

reaction | equation | compartment | EC | gene rule | PMID
FRD3: fumarate reductase | Fumarate + 2-Demethylmenaquinol 8 → 2-Demethylmenaquinone 8 + Succinate | cytosol | 1.3.99.1 | Z5758 and Z5759 and Z5760 and Z5762 | -
SUCOAS: succinyl-CoA synthetase (ADP-forming) | CoA + ATP + Succinate ⇌ Succinyl-CoA + Phosphate + ADP | cytosol | 6.2.1.5 | Z0882 and Z0883 | -
FUM: fumarase | H2O + Fumarate ⇌ L-Malate | cytosol | 4.2.1.2 | Z2615 or Z2614 | -
MDH: malate dehydrogenase | L-Malate + NAD+ ⇌ H+ + NADH + Oxaloacetate | cytosol | 1.1.1.299, 1.1.1.37 | Z4595 | -
CS: citrate synthase | H2O + Acetyl-CoA + Oxaloacetate → Citrate + H+ + CoA | cytosol | 2.3.3.1, 2.3.3.16, 2.3.3.3 | Z0873 | -
ACONTa: aconitase (half-reaction A, Citrate hydro-lyase) | Citrate ⇌ cis-Aconitate + H2O | cytosol | 4.2.1.3 | Z0128 or Z2532 | -
ACONTb: aconitase (half-reaction B, Isocitrate hydro-lyase) | cis-Aconitate + H2O ⇌ Isocitrate | cytosol | 4.2.1.3 | Z0128 or Z2532 | -
ICDHyr: isocitrate dehydrogenase (NADP) | Isocitrate + NADP+ ⇌ NADPH + CO2 + 2-Oxoglutarate | cytosol | 1.1.1.42 | Z1865 | -
AKGDH: 2-Oxogluterate dehydrogenase | CoA + NAD+ + 2-Oxoglutarate → Succinyl-CoA + CO2 + NADH | cytosol | 1.2.1.52, 1.2.4.2, 1.8.1.4 | Z0126 and Z0880 and Z0881 | -
CITL: Citrate lyase | Citrate → Oxaloacetate + Acetate | cytosol | 4.1.3.6 | (Z0759 and Z0760 and Z0761) and Z0758 | -
MOX: malate oxidase | L-Malate + O2 ⇌ Hydrogen peroxide + Oxaloacetate | cytosol | 1.1.5.4 | - | -
MDH2: Malate dehydrogenase (ubiquinone 8 as acceptor) | L-Malate + Ubiquinone-8 → Ubiquinol-8 + Oxaloacetate | cytosol | - | Z3468 | -
MDH3: Malate dehydrogenase (menaquinone 8 as acceptor) | L-Malate + Menaquinone 8 → Menaquinol 8 + Oxaloacetate | cytosol | - | Z3468 | -
FRD2: fumarate reductase | Menaquinol 8 + Fumarate → Succinate + Menaquinone 8 | cytosol | - | Z5758 and Z5759 and Z5760 and Z5762 | -